Cardiolipin Biosynthesis CL(10:0/11:0/a-17:0/i-19:0) (PW177904)

Organism: Homo sapiens
Category: Metabolic

Summary:
Cardiolipin (CL) is an important component of the inner mitochondrial membrane where it constitutes about 20% of the total lipid composition. It is essential for the optimal function of numerous enzymes that are involved in mitochondrial energy metabolism (Wikipedia). Cardiolipin biosynthesis occurs mainly in the mitochondria, but there also exists an alternative synthesis route for CDP-diacylglycerol that takes place in the endoplasmic reticulum. This second route may supplement this pathway. All membrane-localized enzymes are coloured dark green in the image. First, dihydroxyacetone phosphate (or glycerone phosphate) from glycolysis is used by the cytosolic enzyme glycerol-3-phosphate dehydrogenase [NAD(+)] to synthesize sn-glycerol 3-phosphate. Second, the mitochondrial outer membrane enzyme glycerol-3-phosphate acyltransferase esterifies an acyl-group to the sn-1 position of sn-glycerol 3-phosphate to form 1-acyl-sn-glycerol 3-phosphate (lysophosphatidic acid or LPA). Third, the enzyme 1-acyl-sn-glycerol-3-phosphate acyltransferase converts LPA into phosphatidic acid (PA or 1,2-diacyl-sn-glycerol 3-phosphate) by esterifying an acyl-group to the sn-2 position of the glycerol backbone. PA is then transferred to the inner mitochondrial membrane to continue cardiolipin synthesis. Fourth, magnesium-dependent phosphatidate cytidylyltransferase catalyzes the conversion of PA into CDP-diacylglycerol. Fifth, CDP-diacylglycerol--glycerol-3-phosphate 3-phosphatidyltransferase synthesizes phosphatidylglycerophosphate (PGP). Sixth, phosphatidylglycerophosphatase and protein-tyrosine phosphatase dephosphorylates PGP to form phosphatidylglycerol (PG). Last, cardiolipin synthase catalyzes the synthesis of cardiolipin by transferring a phosphatidyl group from a second CDP-diacylglycerol to PG. It requires a divalent metal cation cofactor.

Reactions among these elements:
1. Dihydroxyacetone phosphate + NADH => Glycerol 3-phosphate + NAD; catalysed by Glycerol-3-phosphate dehydrogenase [NAD(+)], cytoplasmic (GPD1)
2. Decanoyl-CoA + Glycerol 3-phosphate => Coenzyme A + LysoPA(10:0/0:0); catalysed by Glycerol-3-phosphate acyltransferase (GPAM), glycerol-3-phosphate acyltransferase

Proteins:
Glycerol-3-phosphate dehydrogenase [NAD(+)], cytoplasmic (GPD1, P21695); 1-Acyl-sn-glycerol-3-phosphate acyltransferase epsilon (AGPAT5, Q9NUQ2); Phosphatidate cytidylyltransferase 2 (CDS2, O95674); CDP-diacylglycerol--glycerol-3-phosphate 3-phosphatidyltransferase, mitochondrial (PGS1, Q32NB8); Phosphatidylglycerophosphatase and protein-tyrosine phosphatase 1 (PTPMT1, Q8WUK0); Cardiolipin synthase (CRLS1, Q9UJA2); Glycerol-3-phosphate acyltransferase

Genes in the diagram:
GPAM

Metabolites:
CDP-DG(a-17:0/i-19:0); Coenzyme A; Cytidine monophosphate; Cytidine triphosphate; Decanoyl-CoA; Dihydroxyacetone phosphate; Glycerol 3-phosphate; Hydrogen Ion; LysoPA(10:0/0:0); NAD; NADH; PG(16:0/16:0); Phosphate; Pyrophosphate; Undecanoyl-CoA; Water

References:
PMID 16678169, PMID 21173190, PMID 22409430, PMID 18238778, PMID 16460752